D-Alanine metabolism in Clostridium sp. CAG:921
Subsystem of 1262847.0 (lanl/friendlyNets), a genome-scale metabolic model of Clostridium sp. CAG:921. It holds 3 reactions and 1 gene.
The model file names no subsystems; reactions are grouped by the subsystem or pathway that their identifiers have in BiGG, VMH, KEGG or MetaCyc, so a group may be only a fragment of its pathway.

1. D-Alanine:2-oxoglutarate aminotransferase, EC 2.6.1.21
   Pyruvate + D-Glutamate => 2-Oxoglutarate + D-Alanine  (cytosol)

2. D-AlanineD-Alanine ligase (ADP-forming), EC 6.3.2.4
   ATP + 2 D-Alanine => ADP + Phosphate + H+ + Ala-Ala  (cytosol)
   Genes: CCY71612.1

3. alanine racemase, EC 5.1.1.1
   L-Alanine => D-Alanine  (cytosol)